blankName (saracardoso/Metabolic_Models): ROS detoxification
Organism: Homo sapiens
10 reactions and 4 genes.

- 2 H+ + 2 O2- → H2O2 + O2 in the cytosol. MAR03960 (EC 1.15.1.1), encoded by SOD3 or SOD2 or SOD1. PMID 17603022, 6240978, 7876265. Closed in the default model.
- 2 H2O2 → 2 H2O + O2 in the cytosol. MAR03980 (EC 1.11.1.6), encoded by CAT. PMID 12054464, 1657986.
- 2 H2O2 → 2 H2O + O2 in the mitochondria. MAR03982 (EC 1.11.1.6), encoded by CAT. PMID 12054464, 1657986.
- bilirubin + bilirubin-bisglucuronoside → 2 bilirubin-monoglucuronoside in the endoplasmic reticulum. MAR04767 (EC 2.4.1.95), no gene assigned.
- hydroxide → hydroxyl radical in the cytosol. MAR06608, no gene assigned. Closed in the default model.
- 2 H+ + 2 O2- → H2O2 + O2 in the extracellular. MAR08409 (EC 1.15.1.1), encoded by SOD3. Closed in the default model.
- 2 H+ + 2 O2- → H2O2 + O2 in the mitochondria. MAR08410 (EC 1.15.1.1), encoded by SOD2.
- 2 H+ + 2 O2- → H2O2 + O2 in the nucleus. MAR08413 (EC 1.15.1.1), encoded by SOD1.
- 2 H+ + 2 O2- → H2O2 + O2 in the peroxisome. MAR08415 (EC 1.15.1.1), encoded by SOD1.
- 2 H2O2 → 2 H2O + O2 in the endoplasmic reticulum. Catalase, no gene assigned.

Genes: SOD3, SOD2, SOD1, CAT